Glucosinolate biosynthesis in Desulfobulbus propionicus (strain ATCC 33891 / DSM 2032 / 1pr3)
Subsystem of Path2Models BMID000000141534, a genome-scale metabolic model of Desulfobulbus propionicus (strain ATCC 33891 / DSM 2032 / 1pr3). It holds 3 reactions and 3 genes.
The model assigns no subsystems; reactions are grouped by the KEGG pathway of their KEGG reaction, so a group may be only a fragment of its pathway. Arrows are two-way because the pipeline did not curate directions.

reaction | equation | compartment | EC | gene rule | PMID
MNXR32586_i: L-Valine:2-oxoglutarate aminotransferase | 3-methyl-2-oxobutanoate + L-glutamate ⇌ L-valine zwitterion + 2-oxoglutarate | intracellular | 2.6.1.42, 2.6.1.6 | Despr_2691 or Despr_1668 or MetaCyc_GH80_2737_MONOMER | -
MNXR31743_i: L-Isoleucine:2-oxoglutarate aminotransferase | 2-oxoglutarate + L-isoleucine zwitterion ⇌ (S)-3-methyl-2-oxovalerate + L-glutamate | intracellular | 2.6.1.42, 2.6.1.67 | Despr_2691 or MetaCyc_GH80_2737_MONOMER | -
MNXR31792_i: L-Leucine:2-oxoglutarate aminotransferase | 4-methyl-2-oxopentanoate + L-glutamate ⇌ L-leucine zwitterion + 2-oxoglutarate | intracellular | 2.6.1.42, 2.6.1.6, 2.6.1.67 | Despr_2691 or MetaCyc_GH80_2737_MONOMER | -